Pathway: Nitrogen metabolism - Streptococcus salivarius JIM8777
KEGG pathway stj00910
Organism: Streptococcus salivarius JIM8777 (Prokaryotes > Bacteria > Bacilli > Streptococcus)
The steps and any description are KEGG's general ones. This genome's genes are matched to them by orthology.
Only part of this genome's gene assignments is listed here.
Class: Metabolism > Energy metabolism

The biological process of the nitrogen cycle is a complex interplay among different microorganisms catalyzing different reactions, where nitrogen is found in various oxidation states ranging from +5 in nitrate to -3 in ammonia. The core nitrogen cycle involves four reduction pathways and two oxidation pathways. Nitrogen fixation is the process of reducing atmospheric molecular nitrogen to ammonia, a biologically useful reduced form incorporated into amino acids and other vital compounds. The ability of fixing atmospheric nitrogen by the nitrogenase enzyme complex is present in restricted prokaryotes (diazotrophs). The other reduction pathways are assimilatory nitrate reduction and dissimilatory nitrate reduction both for conversion to ammonia, and denitrification. Denitrification is a respiration in which nitrate or nitrite is reduced as a terminal electron acceptor under low oxygen or anoxic conditions, producing gaseous nitrogen compounds (N2, NO and N2O) to the atmosphere. The two oxidation pathways are nitrification and anaerobic ammonium oxidation (anammox). Nitrification is the oxidation of ammonia (NH3) with oxygen into nitrite followed by the oxidation of nitrite into nitrate. The first step is performed by ammonia-oxidizing microorganisms (e.g., Nitrosomonas and Nitrosococcus) and the second step by nitrite-oxidizing microorganisms (e.g., Nitrobacter). Anammox is a biochemical process of oxidizing ammonium (NH4+) into dinitrogen gas (N2) using nitrite as an electron acceptor. It occurs in the anammoxosome, a membrane bound compartment inside the cytoplasm, of anammox bacteria (e.g., Planctomycetes).

## Reactions
* Ammonia => L-Glutamine. ATP + L-Glutamate + Ammonia <=> ADP + Orthophosphate + L-Glutamine (R00253, EC 6.3.1.2). Catalysed by glutamine synthetase: glnA (SALIVA_1847).
* L-Glutamate <=> Ammonia. L-Glutamate + NADP+ + H2O <=> 2-Oxoglutarate + Ammonia + NADPH + H+ (R00248, EC 1.4.1.4). Catalysed by glutamate dehydrogenase (NADP+): gdhA (SALIVA_0404).
* CO2 => HCO3-. HCO3- + H+ <=> CO2 + H2O (R10092, EC 4.2.1.1). Catalysed by carbonic anhydrase: SALIVA_1893; carbonic anhydrase: cah (SALIVA_1727).
